iCS1224 (zoey-rw/soil_microbe_GEMs), a genome-scale metabolic model of an organism or community that the file does not name: subsystems with one or two reactions
The model file names no subsystems; reactions are grouped by the subsystem or pathway that their identifiers have in BiGG, VMH, KEGG or MetaCyc, so a group may be only a fragment of its pathway.

Taurine and hypotaurine metabolism
- ATP + Acetate ⇌ ADP + Acetylphosphate in the cytosol_0. acetate kinase (EC 2.7.2.1), encoded by RL_RS09830 or RL_RS20135.

Glycerolipid metabolism
- ATP + Glycerone → ADP + H+ + Glycerone-phosphate in the cytosol_0. ATP:glycerone phosphotransferase (EC 2.7.1.29), encoded by RL_RS34845 or RL_RS34850 or RL_RS09115 or RL_RS09100 or RL_RS09095 or RL_RS37400.
- ATP + Glycerol → ADP + H+ + Glycerol-3-phosphate in the cytosol_0. ATP:glycerol 3-phosphotransferase (EC 2.7.1.30), encoded by RL_RS26285 or RL_RS18375.

glycerol degradation V
- Phosphoenolpyruvate + Glycerone → Pyruvate + Glycerone-phosphate in the cytosol_0. Phosphoenolpyruvate:glycerone phosphotransferase (EC 2.7.1.121), encoded by RL_RS34845 or RL_RS34850 or RL_RS09115 or RL_RS09100 or RL_RS09095 or RL_RS37400.

Lysine degradation
- NADH + H+ + Crotonyl-CoA → NAD + Butyryl-CoA in the cytosol_0. butanoyl-CoA 2,3-oxidoreductase (EC 1.3.1.44), encoded by RL_RS28880 or RL_RS28910 or RL_RS29285.

pyruvate fermentation to propanoate I
- Succinate + Propionyl-CoA → Succinyl-CoA + Propionate in the cytosol_0. Propanoyl-CoA: succinate CoA-transferase (EC 2.8.3.-), encoded by RL_RS26035. Gene required for growth in minimal media

superpathway of pentose and pentitol degradation
- H2O + D-Arabinono-1,4-lactone ⇌ H+ + D-Arabinonate in the cytosol_0. D-Arabinono-1,4-lactone lactonohydrolase (EC 3.1.1.30), encoded by RL_RS18620.
- D-Arabinonate → H2O + 2-Dehydro-3-deoxy-L-pentonate in the cytosol_0. D-Arabinonate hydro-lyase (EC 4.2.1.5), encoded by RL_RS18610.

L-carnitine degradation II
- NAD + Carnitine → NADH + H+ + 3-Dehydrocarnitine in the cytosol_0. L-carnitine dehydrogenase (EC 1.1.1.108), encoded by RL_RS29280. Identified by homology to the genes involved in carnitine catabolism in S. meliloti

Butirosin and neomycin biosynthesis
- NADPH + FMN + H+ → NADP + FMNH2 in the cytosol_0. NADPH-dependent FMN reductase (EC 1.5.1.-), encoded by RL_RS28560 or RL_RS27355.

adenosylcobalamin biosynthesis II (aerobic)
- NADH + O2 + FMNH2 → H2O + NAD + D-Erythrose4-phosphate + Malonylurea + Dimethylbenzimidazole in the cytosol_0. 5,6-dimethylbenzimidazole synthase (EC 1.13.11.79), encoded by RL_RS13845.

Lipoic acid metabolism
- 2 S-Adenosyl-L-methionine + 2 S + octanoate proteinbound → 2 L-Methionine + 2 5'-Deoxyadenosine + lipoate proteinbound in the cytosol_0. lipoate synthase (EC 2.8.1.8), encoded by RL_RS11645. Gene required for growth on minimal media

succinoglycan biosynthesis
- UDP-galactose + Undecaprenylphosphate ⇌ UMP + alpha-D-Galactosyl-diphosphoundecaprenol in the cytosol_0. UDP galactose:undecaprenyl-phosphate galactose phosphotransferase (EC 2.7.8.6), encoded by RL_RS19695.

trehalose biosynthesis I
- UDP-glucose + D-glucose-6-phosphate → UDP + H+ + Trehalose 6-phosphate in the cytosol_0. UDPglucose:D-glucose-6-phosphate 1-alpha-D-glucosyltransferase (EC 2.4.1.15), encoded by RL_RS02630.

aminopropanol phosphate biosynthesis II
- H+ + L-2-Amino-acetoacetate → CO2 + Aminoacetone in the cytosol_0. L-2-amino-3-oxobutanoate decarboxylation (spontaneous) (EC 1.1.1.381), spontaneous (no gene).

Synthesis and degradation of ketone bodies
- HMG-CoA → Acetyl-CoA + Acetoacetate in the cytosol_0. (S)-3-Hydroxy-3-methylglutaryl-CoA acetoacetate-lyase (EC 4.1.3.4), encoded by RL_RS28860.
- NAD + (R)-3-Hydroxybutanoate ⇌ NADH + H+ + Acetoacetate in the cytosol_0. (R)-3-hydroxybutanoate dehydrogenase (EC 1.1.1.30), encoded by RL_RS18380 or RL_RS26715.

L-lysine biosynthesis I
- Pyruvate + L-Aspartate4-semialdehyde → 2 H2O + H+ + Dihydrodipicolinate in the cytosol_0. dihydrodipicolinate synthase (EC 4.2.1.52), encoded by RL_RS07805 and RL_RS26375. Genes required for growth on minimal media

superpathway of (Kdo)2-lipid A biosynthesis
- D-Arabinose5-phosphate ⇌ D-Ribulose5-phosphate in the cytosol_0. arabinose-5-phosphate isomerase (EC 5.3.1.13), encoded by RL_RS21050. Gene required for growth on complete media

Cyanoamino acid metabolism
- H2O + Formamide → NH3 + Formate in the cytosol_0. Formamide amidohydrolase (EC 3.5.1.49), encoded by RL_RS29160 or RL_RS32020.

Chloroalkane and chloroalkene degradation
- H2O + NAD + Formaldehyde → NADH + Formate + 2 H+ in the cytosol_0. Formaldehyde:NAD+ oxidoreductase (EC 1.2.1.46), encoded by RL_RS29255.

superpathway of trimethylamine degradation
- ATP + L-Glutamate + Methanamine → ADP + Phosphate + H+ + N5-Methyl-L-glutamine in the cytosol_0. L-Glutamate:methylamine ligase (ADP-forming) (EC 6.3.4.12), encoded by RL_RS32555.

(aminomethyl)phosphonate degradation
- H2O [cytosol_0] + PPi [cytosol_0] → 2 Phosphate [cytosol_0] + H+ [extracellular_0]. pyrophosphate-energized proton pump (EC 3.6.1.1), encoded by RL_RS08470.
- H2O + PPi → 2 Phosphate + H+ in the cytosol_0. diphosphate phosphohydrolase (EC 3.6.1.1), encoded by RL_RS23210. Gene required for growth in complete media

Butanoate metabolism
- NAD + D-Malate → NADH + CO2 + Pyruvate in the cytosol_0. NAD-dependent malic enzyme (D-malate) (EC 1.1.1.83), encoded by RL_RS05175 or RL_RS30530 or RL_RS36060.
- ATP + CoA + Acetoacetate → PPi + AMP + Acetoacetyl-CoA in the cytosol_0. Acetoacetate:CoA ligase (AMP-forming) (EC 6.2.1.16), encoded by RL_RS27985 or RL_RS25385 or RL_RS04025.

fatty acid biosynthesis (plant mitochondria)
- ATP + CoA + Malonate → PPi + AMP + Malonyl-CoA in the cytosol_0. malonyl-CoA synthetase (EC 2.8.3.3), encoded by RL_RS05155.

superpathway of aromatic compound degradation via 3-oxoadipate
- Quinate + Ubiquinone-8 → 5-Dehydroquinate + Ubiquinol-8 in the cytosol_0. quinate dehydrogenase (EC 1.1.5.8), encoded by RL_RS19755. possibly uses PQQ as cofactor

ATP biosynthesis
- ADP [cytosol_0] + Phosphate [cytosol_0] + 4 H+ [extracellular_0] ⇌ H2O [cytosol_0] + ATP [cytosol_0] + 3 H+ [cytosol_0]. F-ATPase (EC 3.6.3.14), encoded by RL_RS04835 and RL_RS22745 and RL_RS04845 and RL_RS04840 and RL_RS04825 and RL_RS22730 and RL_RS22735 and RL_RS22740 and RL_RS04830 and RL_RS22720. Genes required for growth on minimal media

pyruvate to cytochrome bo oxidase electron transfer
- O2 [cytosol_0] + 4 H+ [cytosol_0] + 2 Ubiquinol-8 [cytosol_0] → 2 H2O [cytosol_0] + 4 H+ [extracellular_0] + 2 Ubiquinone-8 [cytosol_0]. ubiquinol oxidase (EC 1.10.3.-), encoded by (RL_RS27220 and RL_RS27225) or (RL_RS29965 or RL_RS29970).

pentose phosphate pathway (oxidative branch) I
- NADP + D-glucose-6-phosphate ⇌ NADPH + H+ + 6-phospho-D-glucono-1-5-lactone in the cytosol_0. glucose-6-phosphate 1-dehydrogenase (EC 1.1.1.49), encoded by RL_RS03945. Gene required for growth in minimal media

Carbon fixation in photosynthetic organisms
- D-Xylulose5-phosphate + D-Erythrose4-phosphate ⇌ D-fructose-6-phosphate + Glyceraldehyde3-phosphate in the cytosol_0. transketolase - erythrulose-4-phosphate xylulose-5-phosphate (EC 2.2.1.1), encoded by RL_RS20670. Gene required for growth in minimal media, enzyme activity measured

Tropane, piperidine and pyridine alkaloid biosynthesis
- 2 Putrescine ⇌ NH3 + Homospermidine in the cytosol_0. homospermidine synthase (EC 2.5.1.44), encoded by RL_RS21015.

5'-deoxyadenosine degradation II
- H2O + 5'-Deoxyadenosine → Adenine + 5'-deoxyribose in the cytosol_0. 5'-deoxyadenosine nuclosidase (EC 3.2.2.9), encoded by RL_RS01650. Reaction added to remove 5-deoxyadenosine

superpathway of histidine, purine, and pyrimidine biosynthesis
- S-Dihydroorotate + Ubiquinone-8 → Orotate + Ubiquinol-8 in the cytosol_0. (S)-dihydroorotate:quinone oxidoreductase (EC 1.3.5.2), encoded by RL_RS03005.

Biotin metabolism
- ATP + H+ + BIOT → PPi + Biotinyl-5-AMP in the cytosol_0. Biotin:CoA ligase (AMP-forming) (EC 6.2.1.11), encoded by RL_RS08920. Gene required for growth on minimal media

Carbon fixation pathways in prokaryotes
- FAD + Succinate ⇌ Fumarate + FADH2 in the cytosol_0. succinate dehydrogenase (EC 1.3.5.1), encoded by RL_RS22910 and RL_RS22920 and RL_RS22925 and RL_RS22915. Gene required for growth in minimal media

molybdenum cofactor biosynthesis
- H2O [cytosol_0] + ATP [cytosol_0] + Molybdate [extracellular_0] → ADP [cytosol_0] + Phosphate [cytosol_0] + H+ [cytosol_0] + Molybdate [cytosol_0]. Mo (molybdate) transport via ABC transporter (EC 3.6.3.29, 3.A.1.8.-), encoded by (RL_RS24115 and RL_RS24120 and RL_RS24110 and RL_RS15695) or unknown gene. Deletion of modB only reduced nitrogen fixation at high sulfate levels

erythritol degradation I
- H2O [cytosol_0] + ATP [cytosol_0] + Phycite [extracellular_0] → ADP [cytosol_0] + Phosphate [cytosol_0] + H+ [cytosol_0] + Phycite [cytosol_0]. erythritol transport via ABC transporter, encoded by RL_RS33930 and RL_RS33925 and RL_RS33920.

Carotenoid biosynthesis
- 2 Geranylgeranyl diphosphate → PPi + Prephytoene diphosphate in the cytosol_0. geranylgeranyl-diphosphate:geranylgeranyl-diphosphate geranylgeranyltrnsferase (EC 2.5.1.32), encoded by RL_RS10675. Gene required for growth on minimal media
- Prephytoene diphosphate → PPi + Phytoene in the cytosol_0. prephytoene diphosphate:geranylgeranyl diphosphate geranylgeranyltransferase (EC 2.5.1.32), encoded by RL_RS10675. Gene required for growth on minimal media

cis-vaccenate biosynthesis
- H2O + Cis-vaccenoyl-ACPs → H+ + ACP + Octadecenoate in the cytosol_0. cis-vaccenate synthesis (EC 3.1.2.14), encoded by unknown gene.

L-valine degradation I
- FADH2 + Methacrylyl-CoA → FAD + Isobutyryl-CoA in the cytosol_0. isobutyryl-CoA dehydrogenase (EC 1.3.8.-), encoded by RL_RS28910.